One Carbon pool by folate in Pseudomonas putida KT2440
Subsystem of OptFlux repository model iJN746, a genome-scale metabolic model of Pseudomonas putida KT2440. It holds 6 reactions and 8 genes.

1. dihydrofolate reductase, EC 1.5.1.3
   7,8-Dihydrofolate + H+ + NADPH <=> NADP+ + 5,6,7,8-Tetrahydrofolate  (cytoplasm)
   Genes: PP_5132

2. phosphoribosylglycinamide formyltransferase, EC 2.1.2.2
   10-Formyltetrahydrofolate + N1-(5-Phospho-D-ribosyl)glycinamide <=> N2-Formyl-N1-(5-phospho-D-ribosyl)glycinamide + H+ + 5,6,7,8-Tetrahydrofolate  (cytoplasm)
   Genes: PP_1664

3. methylenetetrahydrofolate dehydrogenase (NADP), EC 1.5.1.5
   5,10-Methylenetetrahydrofolate + NADP+ <=> 5,10-Methenyltetrahydrofolate + NADPH  (cytoplasm)
   Genes: PP_1945 or PP_2265

4. methenyltetrahydrofolate cyclohydrolase, EC 1.5.1.15, 3.5.4.9
   H2O + 5,10-Methenyltetrahydrofolate <=> 10-Formyltetrahydrofolate + H+  (cytoplasm)
   Genes: PP_1945 or PP_2265

5. formyltetrahydrofolate deformylase, EC 3.5.1.10
   10-Formyltetrahydrofolate + H2O => Formate + H+ + 5,6,7,8-Tetrahydrofolate  (cytoplasm)
   Genes: PP_0327 or PP_1367 or PP_1943

6. 5,10-methylenetetrahydrofolatereductase (NADPH), EC 1.5.1.20
   2 H+ + 5,10-Methylenetetrahydrofolate + NADPH => 5-Methyltetrahydrofolate + NADP+  (cytoplasm)
   Genes: PP_4977